One subsystem of EMBL GEMs Lactobacillus parabrevis ATCC 53295 RODS DW, a genome-scale metabolic model of Lactobacillus parabrevis ATCC 53295 RODS DW: 10 reactions and 9 genes.
The model file names no subsystems; reactions are grouped by the subsystem or pathway that their identifiers have in BiGG, VMH, KEGG or MetaCyc, so a group may be only a fragment of its pathway.

reaction | equation | compartment | EC | gene rule | PMID
2-dehydro-3-deoxy-phosphogluconate aldolase | 2-Dehydro-3-deoxy-D-gluconate 6-phosphate -> Glyceraldehyde 3-phosphate + Pyruvate | cytosol | 4.1.2.55 | - | -
Transaldolase | Glyceraldehyde 3-phosphate + Sedoheptulose 7-phosphate <-> D-Erythrose 4-phosphate + D-Fructose 6-phosphate | cytosol | 2.2.1.2 | ACEPSU_RS06655 [WP_020088672_1] | -
Transketolase | D-Erythrose 4-phosphate + D-Xylulose 5-phosphate <-> D-Fructose 6-phosphate + Glyceraldehyde 3-phosphate | cytosol | 2.2.1.1 | WP_020088786.1 | -
Transketolase | Alpha-D-Ribose 5-phosphate + D-Xylulose 5-phosphate <-> Glyceraldehyde 3-phosphate + Sedoheptulose 7-phosphate | cytosol | 2.2.1.1 | WP_020088786.1 | -
Glucose 6-phosphate dehydrogenase | D-Glucose 6-phosphate + NADP+ <-> 6-phospho-D-glucono-1,5-lactone + H+ + NADPH | cytosol | 1.1.1.49 | zwf [WP_020090371_1] | -
6-phosphogluconolactonase | 6-phospho-D-glucono-1,5-lactone + H2O -> 6-Phospho-D-gluconate + H+ | cytosol | 3.1.1.31 | WP_020090009.1 | -
Phosphogluconate dehydrogenase | 6-Phospho-D-gluconate + NADP+ -> CO2 + NADPH + D-Ribulose 5-phosphate | cytosol | 1.1.1.44 | gnd [WP_020089515_1] or gndA [WP_020090374_1] | -
Ribulose 5-phosphate 3-epimerase | D-Ribulose 5-phosphate <-> D-Xylulose 5-phosphate | cytosol | 5.1.3.1 | rpe [WP_020088999_1] | -
Ribose-5-phosphate isomerase | Alpha-D-Ribose 5-phosphate <-> D-Ribulose 5-phosphate | cytosol | 5.3.1.6 | rpiA [WP_020090343_1] | -
Glucose 6 phosphate isomerase | D-Glucose 6-phosphate <-> Beta D glucose 6 phosphate | cytosol | 5.3.1.9 | ACEPSU_RS08895 [WP_020090322_1] | -

Genes: zwf, ACEPSU_RS08895, gnd, gndA, WP_020090009.1, rpe, rpiA, ACEPSU_RS06655, WP_020088786.1

Subsystem: Pentose phosphate pathway